One carbon pool by folate in Streptococcus sp. HSISM1
Subsystem of 1316408.3 (emmamglass/PATHGENN), a genome-scale metabolic model of Streptococcus sp. HSISM1. It holds 16 reactions and 13 genes.
The model file names no subsystems; reactions are grouped by the subsystem or pathway that their identifiers have in BiGG, VMH, KEGG or MetaCyc, so a group may be only a fragment of its pathway.
Gene identifiers with a prefix, such as scp:HMPREF0833_11149, appear to be sequence matches in KEGG and can belong to other species.

1. 5-Formyltetrahydrofolate:L-glutamate N-formiminotransferase, EC 2.1.2.5
   5-Formyltetrahydrofolate + L-Glutamate => N-Formyl-L-glutamate + H+ + Tetrahydrofolate  (cytosol)
   Genes: scp:HMPREF0833_11149 or acf:AciM339_1462

2. 5,6,7,8-Tetrahydrofolate:Nadp+ Oxidoreductase, EC 1.5.1.3
   Folate + 2 NADPH + 2 H+ <=> 2 NADP + Tetrahydrofolate  (cytosol)
   Genes: scp:HMPREF0833_10581

3. 5,6,7,8-tetrahydrofolate:NADP+ oxidoreductase, EC 1.5.1.3
   NADP + Tetrahydrofolate <=> NADPH + H+ + Dihydrofolate  (cytosol)
   Genes: scp:HMPREF0833_10581

4. Dihydrofolate:NAD+ oxidoreductase, EC 1.5.1.3
   Dihydrofolate + NAD <=> NADH + H+ + Folate  (cytosol)
   Genes: scp:HMPREF0833_10581

5. 5,6,7,8-Tetrahydrofolate:NAD+ oxidoreductase, EC 1.5.1.3
   2 NAD + Tetrahydrofolate <=> 2 NADH + 2 H+ + Folate  (cytosol)
   Genes: scp:HMPREF0833_10581

6. Dihydrofolate:NADP+ oxidoreductase, EC 1.5.1.3
   NADP + Dihydrofolate <=> NADPH + H+ + Folate  (cytosol)
   Genes: scp:HMPREF0833_10581

7. 5,6,7,8-Tetrahydrofolate:NAD+ oxidoreductase, EC 1.5.1.3
   NADH + H+ + Dihydrofolate <=> NAD + Tetrahydrofolate  (cytosol)
   Genes: scp:HMPREF0833_10581

8. 10-Formyltetrahydrofolate:L-methionyl-tRNA N-formyltransferase, EC 2.1.2.9
   L-Methionyl-tRNA + 10-Formyltetrahydrofolate <=> N-Formylmethionyl-tRNA + H+ + Tetrahydrofolate  (cytosol)
   Genes: eat:EAT1b_2867 or scp:HMPREF0833_12013

9. Formate--Tetrahydrofolate Ligase, EC 6.3.4.3
   ATP + Formate + Tetrahydrofolate <=> ADP + Phosphate + 10-Formyltetrahydrofolate  (cytosol)
   Genes: asac:ATHSA_0965 or scf:Spaf_1002 or scf:Spaf_1719

10. Methenyltetrahydrofolate Cyclohydrolase, EC 3.5.4.9
   H+ + 10-Formyltetrahydrofolate <=> H2O + 5-10-Methenyltetrahydrofolate  (cytosol)
   Genes: scf:Spaf_0598

11. N2-Formyl-N1-(5-phospho-D-ribosyl)glycinamide formyltransferase, EC 2.1.2.2
   2 H+ + Tetrahydrofolate + N-Formyl-GAR <=> H2O + 5-10-Methenyltetrahydrofolate + GAR  (cytosol)
   Genes: scp:HMPREF0833_11507

12. Methylenetetrahydrofolate Dehydrogenase (Nadp+), EC 1.5.1.5
   NADPH + 5-10-Methenyltetrahydrofolate <=> 5-10-Methylenetetrahydrofolate + NADP  (cytosol)
   Genes: scf:Spaf_0598

13. 5-Methyltetrahydrofolate:Nad+ Oxidoreductase, EC 1.5.1.20
   NADH + H+ + 5-10-Methylenetetrahydrofolate <=> NAD + 5-Methyltetrahydrofolate  (cytosol)
   Genes: scf:Spaf_1725

14. 5,10-methylenetetrahydrofolate reductase (FADH)-(NADP), EC 1.5.1.20
   NADPH + H+ + 5-10-Methylenetetrahydrofolate <=> NADP + 5-Methyltetrahydrofolate  (cytosol)
   Genes: scf:Spaf_1725

15. 5-Formiminotetrahydrofolate ammonia-lyase (cyclizing), EC 4.3.1.4
   2 H+ + 5-Formiminotetrahydrofolate <=> NH3 + 5-10-Methenyltetrahydrofolate  (cytosol)
   Genes: acf:AciM339_1462

16. 5-Formyltetrahydrofolate Cyclo-Ligase, EC 6.3.3.2
   ATP + 5-Formyltetrahydrofolate => 5-10-Methenyltetrahydrofolate + ADP + Phosphate  (cytosol)
   Genes: lcn:C270_04450 or scp:HMPREF0833_11333

Genes: scp:HMPREF0833_10581, scp:HMPREF0833_11149, acf:AciM339_1462, eat:EAT1b_2867, scp:HMPREF0833_12013, lcn:C270_04450, scp:HMPREF0833_11333, asac:ATHSA_0965, scf:Spaf_1002, scf:Spaf_1719, scp:HMPREF0833_11507, scf:Spaf_0598, scf:Spaf_1725